# Cardiolipin Biosynthesis CL(8:0/21:0/a-21:0/a-25:0) (SMP0252876)

Organism: Homo sapiens
Category: Metabolite Pathway / Metabolic

## Summary
Cardiolipin (CL) is an important component of the inner mitochondrial membrane where it constitutes about 20% of the total lipid composition. It is essential for the optimal function of numerous enzymes that are involved in mitochondrial energy metabolism (Wikipedia). Cardiolipin biosynthesis occurs mainly in the mitochondria, but there also exists an alternative synthesis route for CDP-diacylglycerol that takes place in the endoplasmic reticulum. This second route may supplement this pathway. All membrane-localized enzymes are coloured dark green in the image. First, dihydroxyacetone phosphate (or glycerone phosphate) from glycolysis is used by the cytosolic enzyme glycerol-3-phosphate dehydrogenase [NAD(+)] to synthesize sn-glycerol 3-phosphate. Second, the mitochondrial outer membrane enzyme glycerol-3-phosphate acyltransferase esterifies an acyl-group to the sn-1 position of sn-glycerol 3-phosphate to form 1-acyl-sn-glycerol 3-phosphate (lysophosphatidic acid or LPA). Third, the enzyme 1-acyl-sn-glycerol-3-phosphate acyltransferase converts LPA into phosphatidic acid (PA or 1,2-diacyl-sn-glycerol 3-phosphate) by esterifying an acyl-group to the sn-2 position of the glycerol backbone. PA is then transferred to the inner mitochondrial membrane to continue cardiolipin synthesis. Fourth, magnesium-dependent phosphatidate cytidylyltransferase catalyzes the conversion of PA into CDP-diacylglycerol. Fifth, CDP-diacylglycerol--glycerol-3-phosphate 3-phosphatidyltransferase synthesizes phosphatidylglycerophosphate (PGP). Sixth, phosphatidylglycerophosphatase and protein-tyrosine phosphatase dephosphorylates PGP to form phosphatidylglycerol (PG). Last, cardiolipin synthase catalyzes the synthesis of cardiolipin by transferring a phosphatidyl group from a second CDP-diacylglycerol to PG. It requires a divalent metal cation cofactor.

## References
PMID 16678169, PMID 21173190, PMID 22409430, PMID 18238778, PMID 16460752, PMID 24549054, PMID 7772607, PMID 14702039, PMID 17974005